Cell Envelope Biosynthesis in Phocaeicola dorei DSM 17855
Subsystem of Bacteroides dorei DSM 17855 (cgj-tang/MAMBO_MCMC_run), a genome-scale metabolic model of Phocaeicola dorei DSM 17855. It holds 54 reactions and 41 genes.
The model file names no subsystems; reactions are grouped by the subsystem or pathway that their identifiers have in BiGG, VMH, KEGG or MetaCyc, so a group may be only a fragment of its pathway.

- Acetoacetyl-ACP + H+ + NADPH ⇌ (3R)-3-Hydroxyacyl-[acyl-carrier protein] + NADP+ in the cytosol. 3-oxoacyl-[acyl-carrier-protein] reductase (n-C4:0) (EC 1.1.1.100), encoded by 0000000.0.peg.1015 [g9] or 0000000.0.peg.1875 [g10] or 0000000.0.peg.1885 [g11] or 0000000.0.peg.46 [g12].
- (3R)-3-Hydroxyacyl-[acyl-carrier protein] → But-2-enoyl-[acyl-carrier protein] + H2O in the cytosol. 3-hydroxyacyl-[acyl-carrier-protein] dehydratase (n-C4:0) (EC 4.2.1.59), encoded by 0000000.0.peg.464 [g7].
- But-2-enoyl-[acyl-carrier protein] + H+ + NADH → Butyryl-ACP (n-C4:0ACP) + NAD+ in the cytosol. enoyl-[acyl-carrier-protein] reductase (NADH) (n-C4:0) (EC 1.3.1.9), encoded by 0000000.0.peg.2671 [g265].
- Butyryl-ACP (n-C4:0ACP) + H+ + Malonyl-[acyl-carrier protein] → 3-Oxohexanoyl-[acyl-carrier protein] + acyl carrier protein + CO2 in the cytosol. 3-oxoacyl-[acyl-carrier-protein] synthase (n-C6:0) (EC 2.3.1.41), encoded by (0000000.0.peg.1876 [g13] and 0000000.0.peg.1882 [g14] and 0000000.0.peg.1884 [g15] and 0000000.0.peg.3 [g16]) or (0000000.0.peg.1919 [g17] and 0000000.0.peg.3 [g16]).
- 3-Oxohexanoyl-[acyl-carrier protein] + H+ + NADPH ⇌ (R)-3-Hydroxyhexanoyl-[acyl-carrier protein] + NADP+ in the cytosol. 3-oxoacyl-[acyl-carrier-protein] reductase (n-C6:0) (EC 1.1.1.100), encoded by 0000000.0.peg.1015 [g9] or 0000000.0.peg.1875 [g10] or 0000000.0.peg.1885 [g11] or 0000000.0.peg.46 [g12].
- (R)-3-Hydroxyhexanoyl-[acyl-carrier protein] → H2O + trans-Hex-2-enoyl-[acyl-carrier protein] in the cytosol. 3-hydroxyacyl-[acyl-carrier-protein] dehydratase (n-C6:0) (EC 4.2.1.59), encoded by 0000000.0.peg.464 [g7].
- H+ + NADH + trans-Hex-2-enoyl-[acyl-carrier protein] → Hexanoyl-ACP (n-C6:0ACP) + NAD+ in the cytosol. enoyl-[acyl-carrier-protein] reductase (NADH) (n-C6:0) (EC 1.3.1.9), encoded by 0000000.0.peg.2671 [g265].
- H+ + Hexanoyl-ACP (n-C6:0ACP) + Malonyl-[acyl-carrier protein] → 3-Oxooctanoyl-[acyl-carrier protein] + acyl carrier protein + CO2 in the cytosol. 3-oxoacyl-[acyl-carrier-protein] synthase (n-C8:0) (EC 2.3.1.41), encoded by (0000000.0.peg.1876 [g13] and 0000000.0.peg.1882 [g14] and 0000000.0.peg.1884 [g15] and 0000000.0.peg.3 [g16]) or (0000000.0.peg.1919 [g17] and 0000000.0.peg.3 [g16]).
- 3-Oxooctanoyl-[acyl-carrier protein] + H+ + NADPH ⇌ (R)-3-Hydroxyoctanoyl-[acyl-carrier protein] + NADP+ in the cytosol. 3-oxoacyl-[acyl-carrier-protein] reductase (n-C8:0) (EC 1.1.1.100), encoded by 0000000.0.peg.1015 [g9] or 0000000.0.peg.1875 [g10] or 0000000.0.peg.1885 [g11] or 0000000.0.peg.46 [g12].
- (R)-3-Hydroxyoctanoyl-[acyl-carrier protein] → H2O + trans-Oct-2-enoyl-[acyl-carrier protein] in the cytosol. 3-hydroxyacyl-[acyl-carrier-protein] dehydratase (n-C8:0) (EC 4.2.1.59), encoded by 0000000.0.peg.464 [g7].
- H+ + NADH + trans-Oct-2-enoyl-[acyl-carrier protein] → NAD+ + Octanoyl-ACP (n-C8:0ACP) in the cytosol. enoyl-[acyl-carrier-protein] reductase (NADH) (n-C8:0) (EC 1.3.1.9), encoded by 0000000.0.peg.2671 [g265].
- H+ + Malonyl-[acyl-carrier protein] + Octanoyl-ACP (n-C8:0ACP) → 3-Oxodecanoyl-[acyl-carrier protein] + acyl carrier protein + CO2 in the cytosol. 3-oxoacyl-[acyl-carrier-protein] synthase (n-C10:0) (EC 2.3.1.41), encoded by (0000000.0.peg.1876 [g13] and 0000000.0.peg.1882 [g14] and 0000000.0.peg.1884 [g15] and 0000000.0.peg.3 [g16]) or (0000000.0.peg.1919 [g17] and 0000000.0.peg.3 [g16]).
- 3-Oxodecanoyl-[acyl-carrier protein] + H+ + NADPH ⇌ (R)-3-Hydroxydecanoyl-[acyl-carrier protein] + NADP+ in the cytosol. 3-oxoacyl-[acyl-carrier-protein] reductase (n-C10:0) (EC 1.1.1.100), encoded by 0000000.0.peg.1015 [g9] or 0000000.0.peg.1875 [g10] or 0000000.0.peg.1885 [g11] or 0000000.0.peg.46 [g12].
- (R)-3-Hydroxydecanoyl-[acyl-carrier protein] → H2O + trans-Dec-2-enoyl-[acyl-carrier protein] in the cytosol. 3-hydroxyacyl-[acyl-carrier-protein] dehydratase (n-C10:0) (EC 4.2.1.59), encoded by 0000000.0.peg.464 [g7].
- H+ + NADH + trans-Dec-2-enoyl-[acyl-carrier protein] → Decanoyl-ACP (n-C10:0ACP) + NAD+ in the cytosol. enoyl-[acyl-carrier-protein] reductase (NADH) (n-C10:0) (EC 1.3.1.9), encoded by 0000000.0.peg.2671 [g265].
- Decanoyl-ACP (n-C10:0ACP) + H+ + Malonyl-[acyl-carrier protein] → 3-Oxododecanoyl-[acyl-carrier protein] + acyl carrier protein + CO2 in the cytosol. 3-oxoacyl-[acyl-carrier-protein] synthase (n-C12:0) (EC 2.3.1.41), encoded by (0000000.0.peg.1876 [g13] and 0000000.0.peg.1882 [g14] and 0000000.0.peg.1884 [g15] and 0000000.0.peg.3 [g16]) or (0000000.0.peg.1919 [g17] and 0000000.0.peg.3 [g16]).
- 3-Oxododecanoyl-[acyl-carrier protein] + H+ + NADPH ⇌ (R)-3-Hydroxydodecanoyl-[acyl-carrier protein] + NADP+ in the cytosol. 3-oxoacyl-[acyl-carrier-protein] reductase (n-C12:0) (EC 1.1.1.100), encoded by 0000000.0.peg.1015 [g9] or 0000000.0.peg.1875 [g10] or 0000000.0.peg.1885 [g11] or 0000000.0.peg.46 [g12].
- (R)-3-Hydroxydodecanoyl-[acyl-carrier protein] → H2O + trans-Dodec-2-enoyl-[acyl-carrier protein] in the cytosol. 3-hydroxyacyl-[acyl-carrier-protein] dehydratase (n-C12:0) (EC 4.2.1.59), encoded by 0000000.0.peg.464 [g7].
- H+ + NADH + trans-Dodec-2-enoyl-[acyl-carrier protein] → Dodecanoyl-ACP (n-C12:0ACP) + NAD+ in the cytosol. enoyl-[acyl-carrier-protein] reductase (NADH) (n-C12:0) (EC 1.3.1.9), encoded by 0000000.0.peg.2671 [g265].
- Dodecanoyl-ACP (n-C12:0ACP) + H+ + Malonyl-[acyl-carrier protein] → 3-Oxotetradecanoyl-[acyl-carrier protein] + acyl carrier protein + CO2 in the cytosol. 3-oxoacyl-[acyl-carrier-protein] synthase (n-C14:0) (EC 2.3.1.41), encoded by (0000000.0.peg.1876 [g13] and 0000000.0.peg.1882 [g14] and 0000000.0.peg.1884 [g15] and 0000000.0.peg.3 [g16]) or (0000000.0.peg.1919 [g17] and 0000000.0.peg.3 [g16]).
- 3-Oxotetradecanoyl-[acyl-carrier protein] + H+ + NADPH ⇌ (R)-3-Hydroxytetradecanoyl-[acyl-carrier protein] + NADP+ in the cytosol. 3-oxoacyl-[acyl-carrier-protein] reductase (n-C14:0) (EC 1.1.1.100), encoded by 0000000.0.peg.1015 [g9] or 0000000.0.peg.1875 [g10] or 0000000.0.peg.1885 [g11] or 0000000.0.peg.46 [g12].
- (R)-3-Hydroxytetradecanoyl-[acyl-carrier protein] → H2O + trans-Tetradec-2-enoyl-[acyl-carrier protein] in the cytosol. 3-hydroxyacyl-[acyl-carrier-protein] dehydratase (n-C14:0) (EC 4.2.1.59), encoded by 0000000.0.peg.464 [g7].
- H+ + NADH + trans-Tetradec-2-enoyl-[acyl-carrier protein] → Myristoyl-ACP (n-C14:0ACP) + NAD+ in the cytosol. enoyl-[acyl-carrier-protein] reductase (NADH) (n-C14:0) (EC 1.3.1.9), encoded by 0000000.0.peg.2671 [g265].
- H+ + Malonyl-[acyl-carrier protein] + Myristoyl-ACP (n-C14:0ACP) → 3-Oxohexadecanoyl-[acyl-carrier protein] + acyl carrier protein + CO2 in the cytosol. 3-oxoacyl-[acyl-carrier-protein] synthase (n-C16:0) (EC 2.3.1.41), encoded by (0000000.0.peg.1876 [g13] and 0000000.0.peg.1882 [g14] and 0000000.0.peg.1884 [g15] and 0000000.0.peg.3 [g16]) or (0000000.0.peg.1919 [g17] and 0000000.0.peg.3 [g16]).
- 3-Oxohexadecanoyl-[acyl-carrier protein] + H+ + NADPH ⇌ R-3-hydroxypalmitoyl-[acyl-carrier protein] + NADP+ in the cytosol. 3-oxoacyl-[acyl-carrier-protein] reductase (n-C16:0) (EC 1.1.1.100), encoded by 0000000.0.peg.1015 [g9] or 0000000.0.peg.1875 [g10] or 0000000.0.peg.1885 [g11] or 0000000.0.peg.46 [g12].
- R-3-hydroxypalmitoyl-[acyl-carrier protein] → H2O + trans-Hexadec-2-enoyl-[acyl-carrier protein] in the cytosol. 3-hydroxyacyl-[acyl-carrier-protein] dehydratase (n-C16:0) (EC 4.2.1.59), encoded by 0000000.0.peg.464 [g7].
- H+ + NADH + trans-Hexadec-2-enoyl-[acyl-carrier protein] → NAD+ + Palmitoyl-ACP (n-C16:0ACP) in the cytosol. enoyl-[acyl-carrier-protein] reductase (NADH) (n-C16:0) (EC 1.3.1.9), encoded by 0000000.0.peg.2671 [g265].
- H+ + Malonyl-[acyl-carrier protein] + Palmitoyl-ACP (n-C16:0ACP) → 3-Oxooctadecanoyl-[acyl-carrier protein] + acyl carrier protein + CO2 in the cytosol. 3-oxoacyl-[acyl-carrier-protein] synthase (n-C18:0) (EC 2.3.1.41), encoded by (0000000.0.peg.1882 [g14] and 0000000.0.peg.1884 [g15] and 0000000.0.peg.3 [g16]) or (0000000.0.peg.1919 [g17] and 0000000.0.peg.3 [g16]).
- 3-Oxooctadecanoyl-[acyl-carrier protein] + H+ + NADPH ⇌ (R)-3-Hydroxyoctadecanoyl-[acyl-carrier protein] + NADP+ in the cytosol. 3-oxoacyl-[acyl-carrier-protein] reductase (n-C18:0) (EC 1.1.1.100), encoded by 0000000.0.peg.1015 [g9] or 0000000.0.peg.1875 [g10] or 0000000.0.peg.1885 [g11] or 0000000.0.peg.46 [g12].
- (R)-3-Hydroxyoctadecanoyl-[acyl-carrier protein] → H2O + trans-octadec-2-enoyl-[acyl-carrier protein] in the cytosol. 3-hydroxyacyl-[acyl-carrier-protein] dehydratase (n-C18:0) (EC 4.2.1.59), encoded by 0000000.0.peg.464 [g7].
- H+ + NADH + trans-octadec-2-enoyl-[acyl-carrier protein] → NAD+ + Octadecanoyl-ACP (n-C18:0ACP) in the cytosol. enoyl-[acyl-carrier-protein] reductase (NADH) (n-C18:0) (EC 1.3.1.9), encoded by 0000000.0.peg.2671 [g265].
- acyl carrier protein + ATP + laurate → AMP + Dodecanoyl-ACP (n-C12:0ACP) + Diphosphate in the cytosol. acyl-[acyl-carrier-protein] synthetase  (n-C12:0) (EC 6.2.1.20), no gene assigned.
- Acetyl-CoA + D-Glucosamine 1-phosphate → N-Acetyl-D-glucosamine 1-phosphate + CoA + H+ in the cytosol. glucosamine-1-phosphate N-acetyltransferase (EC 2.3.1.157), encoded by 483217.6.peg.800 [g303].
- N-Acetyl-D-glucosamine 1-phosphate + H+ + UTP → Diphosphate + UDP-N-acetyl-alpha-D-glucosamine(2-) in the cytosol. UDP-N-acetylglucosamine diphosphorylase (EC 2.7.7.23), encoded by 483217.6.peg.800 [g303].
- UDP-N-acetyl-alpha-D-glucosamine(2-) + Undecaprenyl phosphate → UMP + Undecaprenyl diphospho N-acetyl-glucosamine in the cytosol. UDP-N-acetylglucosamine:undecaprenylphosphate N-acetylglucosamine -1-phosphate transferase (EC 2.7.8.33), encoded by 0000000.0.peg.3570 [g33] or 0000000.0.peg.749 [g34].
- UDP-N-acetyl-alpha-D-glucosamine(2-) ⇌ UDP-N-acetyl-D-mannosamine in the cytosol. UDP-N-acetylglucosamine 2-epimerase (EC 5.1.3.14), encoded by 0000000.0.peg.2363 [g712].
- UDP-N-acetyl-alpha-D-glucosamine(2-) + Undecaprenyl-diphospho-N-acetylmuramoyl-L-alanyl-D-glutamyl-meso-2,6-diaminopimeloyl-D-alanyl-D-alanine → H+ + Undecaprenyl-diphospho-N-acetylmuramoyl-(N-acetylglucosamine)-L-ala-D-glu-meso-2,6-diaminopimeloyl-D-ala-D-ala + UDP in the cytosol. UDP-N-acetylglucosamine-N-acetylmuramyl-(pentapeptide)pyrophosphoryl-undecaprenol N-acetylglucosamine transferase (EC 2.4.1.227), encoded by 0000000.0.peg.1675 [g719].
- dTTP + D-Glucose 1-phosphate + H+ → dTDP-glucose(2-) + Diphosphate in the cytosol. glucose-1-phosphate thymidylyltransferase (EC 2.7.7.24), encoded by 0000000.0.peg.3644 [g306] or 0000000.0.peg.816 [g307].
- dTDP-glucose(2-) → dTDP-4-dehydro-6-deoxy-alpha-D-glucose(2-) + H2O in the cytosol. dTDPglucose 4,6-dehydratase (EC 4.2.1.46), encoded by 0000000.0.peg.137 [g673] or 0000000.0.peg.3647 [g674] or 0000000.0.peg.778 [g675] or 0000000.0.peg.840 [g676].
- dTDP-4-dehydro-6-deoxy-alpha-D-glucose(2-) → dTDP-4-dehydro-6-deoxy-L-mannose(2-) in the cytosol. dTDP-4-dehydrorhamnose 3,5-epimerase (EC 5.1.3.13), encoded by 0000000.0.peg.3645 [g669] or 0000000.0.peg.815 [g670].
- D-Glucose 1-phosphate + H+ + UTP → Diphosphate + UDPglucose in the cytosol. UTP-glucose-1-phosphate uridylyltransferase (irreversible) (EC 2.7.7.9), no gene assigned.
- D-Fructose 6-phosphate + L-glutamine → D-Glucosamine 6-phosphate + L-glutamate(1-) in the cytosol. glutamine-fructose-6-phosphate transaminase (EC 2.6.1.16), encoded by 483217.6.peg.3574 [g333] or 483217.6.peg.3583 [g334] or 483217.6.peg.764 [g335].
- D-Glucosamine 1-phosphate ⇌ D-Glucosamine 6-phosphate in the cytosol. phosphoglucosamine mutase (EC 5.4.2.10), encoded by 483217.6.peg.516 [g561].
- D-Glutamate ⇌ L-glutamate(1-) in the cytosol. glutamate racemase (EC 5.1.1.3), encoded by 483217.6.peg.4313 [g356].
- GDP + H+ + D-Mannose 1-phosphate → GDP-alpha-D-mannose(2-) + phosphate in the cytosol. mannose-1-phosphate guanylyltransferase (GDP) (EC 2.7.7.22), encoded by 0000000.0.peg.3923 [g463] or 0000000.0.peg.818 [g464].
- H2O + 1D-myo-inositol 1-phosphate(2-) → myo-inositol + phosphate in the cytosol. myo-inositol 1-phosphatase (EC 3.1.3.25), encoded by 0000000.0.peg.2393 [g483].
- H+ + NADPH + UDP-N-acetyl-3-O-(1-carboxyvinyl)-D-glucosamine → NADP+ + UDP-N-acetylmuramate in the cytosol. UDP-N-acetylenolpyruvoylglucosamine reductase (EC 1.1.1.158), encoded by 0000000.0.peg.3366 [g722].
- L-alanine + ATP + UDP-N-acetylmuramate → ADP + H+ + phosphate + UDP-N-acetylmuramoyl-L-alanine in the cytosol. UDP-N-acetylmuramoyl-L-alanine synthetase (EC 6.3.2.8), encoded by 0000000.0.peg.1674 [g721].
- ATP + D-Glutamate + UDP-N-acetylmuramoyl-L-alanine → ADP + H+ + phosphate + UDP-N-acetylmuramoyl-L-alanyl-D-glutamate in the cytosol. UDP-N-acetylmuramoyl-L-alanyl-D-glutamate synthetase (EC 6.3.2.9), encoded by 0000000.0.peg.1677 [g720].
- meso-2,6-Diaminoheptanedioate + ATP + UDP-N-acetylmuramoyl-L-alanyl-D-glutamate → ADP + H+ + phosphate + UDP-N-acetylmuramoyl-L-alanyl-D-gamma-glutamyl-meso-2,6-diaminopimelate in the cytosol. UDP-N-acetylmuramoyl-L-alanyl-D-glutamyl-meso-2,6-diaminopimelate synthetase (EC 6.3.2.13), encoded by 0000000.0.peg.1679 [g708].
- D-Alanyl-D-alanine + ATP + UDP-N-acetylmuramoyl-L-alanyl-D-gamma-glutamyl-meso-2,6-diaminopimelate → ADP + H+ + phosphate + UDP-N-acetylmuramoyl-L-alanyl-D-glutamyl-meso-2,6-diaminopimeloyl-D-alanyl-D-alanine in the cytosol. UDP-N-acetylmuramoyl-L-alanyl-D-glutamyl-meso-2,6-diaminopimeloyl-D-alanyl-D-alanine synthetase (EC 6.3.2.15), encoded by 0000000.0.peg.1111 [g726] or 0000000.0.peg.2911 [g727].
- Undecaprenyl phosphate + UDP-N-acetylmuramoyl-L-alanyl-D-glutamyl-meso-2,6-diaminopimeloyl-D-alanyl-D-alanine → Undecaprenyl-diphospho-N-acetylmuramoyl-L-alanyl-D-glutamyl-meso-2,6-diaminopimeloyl-D-alanyl-D-alanine + UMP in the cytosol. phospho-N-acetylmuramoyl-pentapeptide-transferase (meso-2,6-diaminopimelate) (EC 2.7.8.13), encoded by 0000000.0.peg.1678 [g543].
- H2O + Undecaprenyl diphosphate → H+ + phosphate + Undecaprenyl phosphate in the cytosol. undecaprenyl-diphosphatase (EC 3.6.1.27), encoded by 0000000.0.peg.2121 [g723].
- UDP-D-galactose(2-) → UDP-D-galacto-1,4-furanose in the cytosol. UDPgalactopyranose mutase (EC 5.4.99.9), encoded by 0000000.0.peg.1937 [g724].

Genes: 0000000.0.peg.464, 0000000.0.peg.1015, 0000000.0.peg.1875, 0000000.0.peg.1885, 0000000.0.peg.46, 0000000.0.peg.1876, 0000000.0.peg.1882, 0000000.0.peg.1884, 0000000.0.peg.3, 0000000.0.peg.1919, 0000000.0.peg.3570, 0000000.0.peg.749, 0000000.0.peg.2671, 483217.6.peg.800, 0000000.0.peg.3644, 0000000.0.peg.816, 483217.6.peg.3574, 483217.6.peg.3583, 483217.6.peg.764, 483217.6.peg.4313, 0000000.0.peg.3923, 0000000.0.peg.818, 0000000.0.peg.2393, 0000000.0.peg.1678, 483217.6.peg.516, 0000000.0.peg.3645, 0000000.0.peg.815, 0000000.0.peg.137, 0000000.0.peg.3647, 0000000.0.peg.778, 0000000.0.peg.840, 0000000.0.peg.1679, 0000000.0.peg.2363, 0000000.0.peg.1675, 0000000.0.peg.1677, 0000000.0.peg.1674, 0000000.0.peg.3366, 0000000.0.peg.2121, 0000000.0.peg.1937, 0000000.0.peg.1111, 0000000.0.peg.2911